Glycerophospholipid metabolism in Mycoplasmoides pneumoniae M129
Subsystem of Mycoplasma_pneumoniae_M129_SEED_model (yw595/SEED), a genome-scale metabolic model of Mycoplasmoides pneumoniae M129. It holds 6 reactions and 5 genes.
The model file names no subsystems; reactions are grouped by the subsystem or pathway that their identifiers have in BiGG, VMH, KEGG or MetaCyc, so a group may be only a fragment of its pathway.

1. sn-Glycero-3-phosphocholine glycerophosphohydrolase (rxn00758), EC 3.1.4.46
   H2O + Glycerophosphocholine ⇌ Glycerol-3-phosphate + Choline  (cytosol)
   Genes: (peg.420) or (peg.567)

2. sn-Glycerol-3-phosphate:(acceptor) 2-oxidoreductase (rxn00616), EC 1.1.99.5
   FAD + Glycerol-3-phosphate ⇌ Glycerone-phosphate + FADH2  (cytosol)
   Genes: peg.51

3. sn-Glycerol-3-phosphate:NADP+ 2-oxidoreductase (rxn00612), EC 1.1.1.94
   NADP + Glycerol-3-phosphate ⇌ NADPH + H+ + Glycerone-phosphate  (cytosol)
   Genes: GAPFILLING

4. sn-Glycero-3-phosphoethanolamine glycerophosphohydrolase (rxn01073), EC 3.1.4.46
   H2O + Glycerophosphoethanolamine ⇌ Glycerol-3-phosphate + Aminoethanol  (cytosol)
   Genes: (peg.420) or (peg.567)

5. CTP:sn-glycerol-3-phosphate cytidylyltransferase (rxn00621), EC 2.7.7.39
   CTP + Glycerol-3-phosphate ⇌ PPi + CDPglycerol  (cytosol)
   Genes: GAPFILLING

6. ATP:choline phosphotransferase (rxn00751), EC 2.7.1.32
   ATP + Choline ⇌ ADP + Phosphocholine  (cytosol)
   Genes: peg.533